AGORA2 Salmonella enterica subsp enterica serovar Enteritidis str 576709: Vitamin B2 metabolism
Organism: Salmonella enterica subsp enterica serovar Enteritidis str 576709
15 reactions and 18 genes.

reaction | equation | compartment | EC | gene rule | PMID
3,4-Dihydroxy-2-butanone-4-phosphate synthase | D-ribulose 5-phosphate(2-) → 3,4-dihydroxy-2-butanone 4-phosphate + Formate + H+ | cytosol | 4.1.99.12 | 887063.3.4586_6.peg | -
riboflavin synthase | 4-(1-D-Ribitylamino)-5-aminouracil + 3,4-dihydroxy-2-butanone 4-phosphate → 6,7-Dimethyl-8-(1-D-ribityl)lumazine + 2 H2O + phosphate | cytosol | 2.5.1.9 | 887063.3.1604_8.peg | -
riboflavin synthase | 2 6,7-Dimethyl-8-(1-D-ribityl)lumazine → 4-(1-D-Ribitylamino)-5-aminouracil + Riboflavin | cytosol | 2.5.1.9 | 887063.3.2166_10.peg | -
CTP:riboflavin 5-phosphotransferase | CTP + Riboflavin ⇌ CDP + FMN + H+ | cytosol | - | WP_000706464.1 | -
Acid Phosphatase (FMN) | FMN + H2O → phosphate + Riboflavin | cytosol | 3.1.3.2 | WP_000217902.1 or WP_000985570.1 | -
Riboflavin Kinase | ATP + Riboflavin → ADP + FMN + H+ | cytosol | 2.7.1.26 | 887063.3.2855_19_17.peg | -
FMN Adenylyltransferase | ATP + FMN + H+ → FAD + Diphosphate | cytosol | 2.7.7.2 | 887063.3.2855_19_17.peg | -
diaminohydroxyphosphoribosylaminopryrimidine deaminase (25drapp) | 2,5-Diamino-6-(ribosylamino)-4-(3H)-pyrimidinone 5-phosphate + H2O + H+ → 5-Amino-6-(5-phosphoribosylamino)uracil + Ammonium | cytosol | 3.5.4.26 | 887063.3.1605_2_5.peg | -
5-amino-6-(5-phosphoribosylamino)uracil reductase | 5-Amino-6-(5-phosphoribosylamino)uracil + H+ + NADPH → 5-Amino-6-(5-phosphoribitylamino)uracil + NADP+ | cytosol | 1.1.1.193 | 887063.3.1605_2_5.peg | -
pyrimidine phosphatase | 5-Amino-6-(5-phosphoribitylamino)uracil + H2O → 4-(1-D-Ribitylamino)-5-aminouracil + phosphate | cytosol | 3.1.3.- | - | -
Ferroxidase | 4 Fe2+ + 4 H+ + O2 → 4 Fe3+ + 2 H2O | cytosol | 1.16.3.1 | SEEE6709_RS27145 | -
GTP cyclohydrolase II | GTP + 3 H2O → 2,5-Diamino-6-hydroxy-4-(5-phosphoribosylamino)-pyrimidine + Formate + 2 H+ + Diphosphate | cytosol | 3.5.4.25 | 887063.3.327.peg | -
diaminohydroxyphosphoribosylaminopyrimidine deaminase | 2,5-Diamino-6-hydroxy-4-(5-phosphoribosylamino)-pyrimidine + H2O + H+ → 5-Amino-6-(5-phosphoribosylamino)uracil + Ammonium | cytosol | 3.5.4.26 | SEEE6709_RS31710 and SEEE6709_RS31710 | -
GTP diphosphokinase | ATP + GTP → AMP + Guanosine 3-diphosphate 5-triphosphate + H+ | cytosol | 2.7.6.5 | SEEE6709_RS44420 or SEEE6709_RS42220 | -
5-Nucleotidase (dTMP) | H2O + NMN → phosphate + N-Ribosylnicotinamide | cytosol | 3.1.3.35, 3.1.3.5, 3.1.3.89 | (SEEE6709_RS31330 or SEEE6709_RS37725 or SEEE6709_RS47080 or SEEE6709_RS32570) or SEEE6709_RS29035 | -